Reactions with no subsystem in an organism or community that the file does not name (part 2 of 7)
Subsystem of Afipia (asaldivar93/cobra), a genome-scale metabolic model of an organism or community that the file does not name. It holds 1275 reactions and 2861 genes.

172. _PHOSACETYLTRANS_RXN_Afia
   Phosphate + Acetyl-CoA <=> Acetyl phosphate + Coenzyme A  (cytosol)
   Genes: G-102 or G-357 or G-228 or G-153 or G-2721 or G-9946 or G-10258 or G-12228 or STM2047 or GIO2-991 or EG20173 or G7288

173. _RXN_2364_Afia
   2-sulfoacetaldehyde + Phosphate <=> PROTON cy + Acetyl phosphate + Sulfite  (cytosol)
   Genes: XSC or G-2681 or G-2722 or G-2724 or G-12229

174. _DTDPGLUCOSEPP_RXN_Afia
   DTTP + 1-O-phosphono-alpha-D-glucopyranose + PROTON cy <=> DTDPglucose + Diphosphate  (cytosol)
   Genes: G-14788 or G-14824 or G-14872 or G-14873 or G-14891 or G-15268 or G-15349 or G-16079 or G-17639 or G-17851 or G-17882 or G-27219 or G-12396 or G-44102 or G-44655 or G-58749 or EG11454 or EG11978

175. _DTDPGLUCDEHYDRAT_RXN_Afia
   DTDPglucose => H2O + DTDP-4-dehydro-6-deoxy-D-glucose  (cytosol)
   Genes: G-14772 or G-14822 or G-14871 or G-14874 or G-14890 or G-15269 or G-15350 or G-16080 or G-17640 or G-17852 or G-17881 or G-27220 or G-12397 or G-44101 or G-44656 or EG11453 or EG12412

176. _DTDPDEHYDRHAMEPIM_RXN_Afia
   DTDP-4-dehydro-6-deoxy-D-glucose => DTDP-4-KETO-L-RHAMNOSE  (cytosol)
   Genes: G-15270 or G-16081 or G-27221 or G-44657 or AT1G63000 or EG11979

177. _DTDPDEHYRHAMREDUCT_RXN_Afia
   DTDP-4-KETO-L-RHAMNOSE + Nicotinamide adenine dinucleotide phosphate - reduced + PROTON cy <=> Thymidine 5'-(trihydrogen diphosphate), P'-(6-deoxy-beta-L-mannopyranosyl) ester + Nicotinamide adenine dinucleotide phosphate  (cytosol)
   Genes: G-15271 or G-27222 or AT1G63000

178. _RFFTRANS_RXN_Afia
   DTDP-4-dehydro-6-deoxy-D-glucose + L-Glutamate <=> UIVJXHWSIFBBCY-FQLHZTMTSA-M + 2-Oxoglutarate  (cytosol)
   Genes: EG11456

179. _RXN_15007_Afia
   L-Glutamate + LysW-L-glutamate 5-semialdehyde <=> LysW-L-ornithine + 2-Oxoglutarate  (cytosol)
   Genes: G-17815

180. _GLUTDEHYD_RXN_Afia
   PROTON cy + Ammonia + 2-Oxoglutarate + Nicotinamide adenine dinucleotide phosphate - reduced => L-Glutamate + H2O + Nicotinamide adenine dinucleotide phosphate  (cytosol)
   Genes: G-135 or YOR375C or YAL062W or G-10249 or EG10404 or EG10403 or EG10372

181. _RXN_7737_Afia
   (2S)-2,3,4,5-tetrahydropyridine-2,6-dicarboxylate + L-Glutamate + H2O + PROTON cy => LL-2,6-Diaminoheptanedioate + 2-Oxoglutarate  (cytosol)
   Genes: AT4G33680 or G-12008

182. _PSERTRANSAMPYR_RXN_Afia
   2-Oxo-3-hydroxy-4-phosphobutanoate + L-Glutamate <=> O-Phospho-4-hydroxy-L-threonine + 2-Oxoglutarate  (cytosol)
   Genes: HS05946 or EG10946

183. _TYROSINE_AMINOTRANSFERASE_RXN_Afia
   L-Tyrosine + 2-Oxoglutarate <=> 3-(4-Hydroxyphenyl)pyruvate + L-Glutamate  (cytosol)
   Genes: HS06761 or G-9315 or G-11537 or YGL202W or G-27194 or YHR137W or G-58769 or G-272 or EG11040 or EG10096

184. _METHYLASPARTATE_MUTASE_RXN_Afia
   L-Glutamate <=> (2S,3S)-2-amino-3-methylbutanedioate  (cytosol)
   Genes: G-681 or G-682 or G-9243 or G-12546 or G-12547

185. _GLURS_RXN_Afia
   TRNA (Glu) + L-Glutamate + ATP => L-Glutamyl-tRNA(Glu) + Diphosphate + AMP  (cytosol)
   Genes: G-10660 or G-10739 or EG10407

186. _GLUTRNAREDUCT_RXN_Afia
   L-Glutamyl-tRNA(Glu) + Nicotinamide adenine dinucleotide phosphate - reduced + PROTON cy => L-Glutamate 1-semialdehyde + Nicotinamide adenine dinucleotide phosphate + TRNA (Glu)  (cytosol)
   Genes: AT1G09940 or AT1G58290 or EG10427

187. _GSAAMINOTRANS_RXN_Afia
   L-Glutamate 1-semialdehyde => 5-Amino-4-oxopentanoate  (cytosol)
   Genes: AT5G63570 or G-10076 or EG10432

188. _PORPHOBILSYNTH_RXN_Afia
   2 5-Amino-4-oxopentanoate => Porphobilinogen + PROTON cy + 2 H2O  (cytosol)
   Genes: G-9030 or G-10084 or HS07501 or EG10428

189. _OHMETHYLBILANESYN_RXN_Afia
   4 Porphobilinogen + H2O => 4 Ammonia + Hydroxymethylbilane  (cytosol)
   Genes: AT5G08280 or G-9032 or HS07607 or EG10429

190. _UROGENIIISYN_RXN_Afia
   Hydroxymethylbilane <=> Uroporphyrinogen III + H2O  (cytosol)
   Genes: AT2G26540 or HS07569 or EG10430

191. _UROGENDECARBOX_RXN_Afia
   4 PROTON cy + Uroporphyrinogen III => 4 CO2 + Coproporphyrinogen III  (cytosol)
   Genes: G-9033 or G-9152 or G-11371 or HS04993 or BSU10120 or EG11543

192. _RXN0_1461_Afia
   Coproporphyrinogen III + O2 + 2 PROTON cy => 2 CO2 + Protoporphyrinogen IX + 2 H2O  (cytosol)
   Genes: G-9034 or AT1G03475 or G-9144 or HS01369 or EG12189

193. _PROTOPORGENOXI_RXN_Afia
   3 O2 + Protoporphyrinogen IX => 3 Hydrogen peroxide + Protoporphyrin  (cytosol)
   Genes: AT4G01690 or G-9139 or HS07011 or G-15222 or EG11485

194. _PROTOHEMEFERROCHELAT_RXN_Afia
   Protoporphyrin + Fe2+ => Protoheme + 2 PROTON cy  (cytosol)
   Genes: G-9035 or G-14831 or HS00891 or G7266 or EG11735 or EG10431

195. _ACYLCOADEHYDROG_RXN_Afia
   2,3,4-saturated fatty acyl CoA(4-) + ETF-Oxidized + PROTON cy => 2,3-trans-enoyl CoA + ETF-Reduced  (cytosol)
   Genes: G6105

196. _ENOYL_COA_HYDRAT_RXN_Afia
   2,3-trans-enoyl CoA + H2O => (S)-3-Hydroxyacyl-CoA  (cytosol)
   Genes: G-9338 or AT4G29010 or HS03720 or HS05132 or G1G01-2277 or G7212 or EG10279

197. _OHBUTYRYL_COA_EPIM_RXN_Afia
   (3R)-3-Hydroxyacyl-CoA <=> (S)-3-Hydroxyacyl-CoA  (cytosol)
   Genes: G-9338 or G1G01-2277 or G7212 or EG10279

198. _OHACYL_COA_DEHYDROG_RXN_Afia
   (S)-3-Hydroxyacyl-CoA + Nicotinamide adenine dinucleotide => 3-Oxoacyl-CoA + Nicotinamide adenine dinucleotide - reduced + PROTON cy  (cytosol)
   Genes: G-9338 or HS01071 or HS06563 or HS03720 or AT3G06860 or G1G01-2277 or G7212 or EG10279

199. _KETOACYLCOATHIOL_RXN_Afia
   3-Oxoacyl-CoA + Coenzyme A => 2,3,4-saturated fatty acyl CoA(4-) + Acetyl-CoA  (cytosol)
   Genes: G-2292 or AT2G33150 or HS00752 or HS09539 or HS03991 or HS06436 or YIL160C or G1G01-2278 or G7213 or EG10278 Closed in the default model.

200. _R102_RXN_Afia
   L-2,4-Diaminobutanoate + Acetyl-CoA <=> PROTON cy + (2S)-2-azaniumyl-4-acetamidobutanoate + Coenzyme A  (cytosol)
   Genes: G-131

201. _R103_RXN_Afia
   (2S)-2-azaniumyl-4-acetamidobutanoate => Ectoine + H2O  (cytosol)
   Genes: G-132

202. _BM_Ectoine_Afia
   0.000106 Ectoine => Ectoine  (cytosol)

203. _3_OXOACYL_ACP_SYNTH_RXN_Afia
   Saturated-Fatty-Acyl-ACPs + Malonyl-[acyl-carrier protein] + PROTON cy => 3-oxoacyl-[acyl-carrier-protein] + CO2 + Acyl carrier protein  (cytosol)
   Genes: AT5G46290 or EG10274 or EG12606 Closed in the default model.

204. _UDPNACETYLGLUCOSAMACYLTRANS_RXN_Afia
   UDP-N-acetyl-D-glucosamine + (R)-3-Hydroxytetradecanoyl-[acyl-carrier protein] <=> UDP-3-O-(3-hydroxytetradecanoyl)-N-acetylglucosamine + Acyl carrier protein  (cytosol)
   Genes: EG10545

205. _UDPHYDROXYMYRGLUCOSAMNACETYLTRANS_RXN_Afia
   (R)-3-Hydroxytetradecanoyl-[acyl-carrier protein] + UDP-3-O-[(3R)-3-hydroxytetradecanoyl]-alpha-D-glucosamine <=> UDP-2,3-bis(3-hydroxytetradecanoyl)glucosamine + Acyl carrier protein + PROTON cy  (cytosol)
   Genes: EG10316

206. _231179_RXN_Afia
   Cis-hexadec-9-enoyl-[acyl-carrier protein] (n-C16:1) + Malonyl-[acyl-carrier protein] + PROTON cy <=> 3-oxo-cis-vaccenoyl-ACPs + CO2 + Acyl carrier protein  (cytosol)
   Genes: EG12606

207. _RXN_9556_Afia
   3-oxo-cis-vaccenoyl-ACPs + Nicotinamide adenine dinucleotide phosphate - reduced + PROTON cy <=> (R)-3-hydroxy-cis-vacc-11-enoyl-[acyl-carrier protein] + Nicotinamide adenine dinucleotide phosphate  (cytosol)
   Genes: EG11318

208. _RXN_9557_Afia
   (R)-3-hydroxy-cis-vacc-11-enoyl-[acyl-carrier protein] <=> a ( 2-trans-11-cis)-octadeca-2,11-dienoyl-[acyl-carrier protein] + H2O  (cytosol)
   Genes: EG11284

209. _RXN_9548_Afia
   Octadecanoyl-ACP (n-C18:0ACP) + H2O <=> Octadecanoate (n-C18:0) + Acyl carrier protein + PROTON cy  (cytosol)

210. _RXN_9632_Afia
   Palmitoyl-ACP (n-C16:0ACP) + Malonyl-[acyl-carrier protein] + PROTON cy <=> 3-Ketostearoyl-[acp] + CO2 + Acyl carrier protein  (cytosol)
   Genes: G-10790 or G185E-6762

211. _RXN_9633_Afia
   3-Ketostearoyl-[acp] + Nicotinamide adenine dinucleotide phosphate - reduced + PROTON cy <=> (R)-3-Hydroxyoctadecanoyl-[acyl-carrier protein] + Nicotinamide adenine dinucleotide phosphate  (cytosol)
   Genes: AT1G24360 or G185E-6762

212. _RXN_9634_Afia
   (R)-3-Hydroxyoctadecanoyl-[acyl-carrier protein] <=> Trans-octadec-2-enoyl-[acyl-carrier protein] + H2O  (cytosol)
   Genes: G185E-6762

213. _RXN_9635_Afia
   Trans-octadec-2-enoyl-[acyl-carrier protein] + Nicotinamide adenine dinucleotide - reduced + PROTON cy <=> Octadecanoyl-ACP (n-C18:0ACP) + Nicotinamide adenine dinucleotide  (cytosol)
   Genes: G-10792 or G185E-6762

214. _RXN1G_368_Afia
   Octadecanoyl-ACP (n-C18:0ACP) + Malonyl-CoA + PROTON cy <=> 3-oxo-arachidoyl-ACPs + CO2 + Coenzyme A  (cytosol)
   Genes: G185E-6762

215. _RXN1G_349_Afia
   3-oxo-arachidoyl-ACPs + Nicotinamide adenine dinucleotide phosphate - reduced + PROTON cy <=> R-3-hydroxyarachidoyl-ACPs + Nicotinamide adenine dinucleotide phosphate  (cytosol)
   Genes: G185E-6762

216. _RXN1G_320_Afia
   R-3-hydroxyarachidoyl-ACPs <=> a trans-eicos-2-enoyl-[acp] + H2O  (cytosol)
   Genes: G185E-6762

217. _RXN1G_395_Afia
   a trans-eicos-2-enoyl-[acp] + Nicotinamide adenine dinucleotide - reduced + PROTON cy <=> Arachidoyl-ACPs + Nicotinamide adenine dinucleotide  (cytosol)
   Genes: G185E-6762

218. _RXN1G_445_Afia
   Arachidoyl-ACPs + Malonyl-CoA + PROTON cy <=> 3-oxo-behenoyl-ACPs + CO2 + Coenzyme A  (cytosol)
   Genes: G185E-6762

219. _RXN1G_469_Afia
   3-oxo-behenoyl-ACPs + Nicotinamide adenine dinucleotide phosphate - reduced + PROTON cy <=> R-3-hydroxybehenoyl-ACPs + Nicotinamide adenine dinucleotide phosphate  (cytosol)
   Genes: G185E-6762

220. _RXN1G_363_Afia
   R-3-hydroxybehenoyl-ACPs <=> a trans-docos-2-enoyl-[acp] + H2O  (cytosol)
   Genes: G185E-4778 or G185E-4777 or G185E-6762

221. _RXN1G_30_Afia
   a trans-docos-2-enoyl-[acp] <=> a cis-docos-3-enoyl-[acp]  (cytosol)
   Genes: G185E-5309 or G185E-5308

222. _RXN1G_26_Afia
   a cis-docos-3-enoyl-[acp] + Malonyl-[acyl-carrier protein] + PROTON cy <=> a cis-delta5-3-oxo-C24:1-[acp] + Acyl carrier protein + CO2  (cytosol)
   Genes: G185E-6461

223. _RXN_9550_Afia
   Cis-hexadec-9-enoyl-[acyl-carrier protein] (n-C16:1) + H2O <=> 16:1 + Acyl carrier protein + PROTON cy  (cytosol)
   Genes: AT1G08510 or EG11542

224. _RXN_10654_Afia
   Cis-dodec-5-enoyl-[acyl-carrier protein] (n-C12:1) + Malonyl-[acyl-carrier protein] + PROTON cy <=> 3-oxo-cis-D7-tetradecenoyl-ACPs + Acyl carrier protein + CO2  (cytosol)
   Genes: EG10274

225. _RXN_10655_Afia
   3-oxo-cis-D7-tetradecenoyl-ACPs + Nicotinamide adenine dinucleotide phosphate - reduced + PROTON cy <=> 3-hydroxy-cis-D7-tetraecenoyl-ACPs + Nicotinamide adenine dinucleotide phosphate  (cytosol)
   Genes: EG11318

226. _RXN_10656_Afia
   3-hydroxy-cis-D7-tetraecenoyl-ACPs <=> a (2E,7Z)-tetradeca-2,7-dienoyl-[acp] + H2O  (cytosol)
   Genes: EG11284

227. _RXN_10657_Afia
   a (2E,7Z)-tetradeca-2,7-dienoyl-[acp] + Nicotinamide adenine dinucleotide - reduced + PROTON cy <=> Cis-Delta7-tetradecenoyl-ACPs + Nicotinamide adenine dinucleotide  (cytosol)
   Genes: EG11528

228. _RXN_10658_Afia
   Cis-Delta7-tetradecenoyl-ACPs + Malonyl-[acyl-carrier protein] + PROTON cy <=> 3-oxo-cis-D9-hexadecenoyl-ACPs + Acyl carrier protein + CO2  (cytosol)
   Genes: EG10274

229. _RXN_10659_Afia
   3-oxo-cis-D9-hexadecenoyl-ACPs + Nicotinamide adenine dinucleotide phosphate - reduced + PROTON cy <=> 3-hydroxy-cis-D9-hexaecenoyl-ACPs + Nicotinamide adenine dinucleotide phosphate  (cytosol)
   Genes: EG11318

230. _RXN_10660_Afia
   3-hydroxy-cis-D9-hexaecenoyl-ACPs <=> Trans-3-cis-9-palmitoleoyl-[acyl-carrier protein] + H2O  (cytosol)
   Genes: EG11284

231. _RXN_10661_Afia
   Trans-3-cis-9-palmitoleoyl-[acyl-carrier protein] + Nicotinamide adenine dinucleotide - reduced + PROTON cy <=> Cis-hexadec-9-enoyl-[acyl-carrier protein] (n-C16:1) + Nicotinamide adenine dinucleotide  (cytosol)
   Genes: EG11528

232. _RXN_11484_Afia
   Pimeloyl-[acyl-carrier protein] + L-Alanine + PROTON cy <=> 8-Amino-7-oxononanoate + CO2 + Acyl carrier protein  (cytosol)
   Genes: G-318 or EG10121

233. _DAPASYN_RXN_Afia
   (S)-S-adenosyl-L-methionine + 8-Amino-7-oxononanoate => S-Adenosyl-4-methylthio-2-oxobutanoate + (7R,8S)-7,8-diaminononanoic acid  (cytosol)
   Genes: G-12146 or EG10117

234. _DETHIOBIOTIN_SYN_RXN_Afia
   (7R,8S)-7,8-diaminononanoic acid + CO2 + ATP <=> (+)-dethiobiotin + Phosphate + ADP + 3 PROTON cy  (cytosol)
   Genes: EG10120 or G-300

235. _RXN_17472_Afia
   (S)-S-adenosyl-L-methionine + S-sulfanyl-[sulfur acceptor] + (+)-dethiobiotin + 2 Reduced ferredoxin + PROTON cy => Unsulfurated-Sulfur-Acceptors + 6-[(4R,5R)-2-oxo-5-(sulfanylmethyl)imidazolidin-4-yl]hexanoic acid + 5'-Deoxyadenosine + L-Methionine + 2 Oxidized ferredoxin  (cytosol)
   Genes: G-80657 or G-301 or AT2G43360 or EG10118

236. _RXN_10620_Afia
   (S)-S-adenosyl-L-methionine + De-hypoxanthine futalosine <=> Cyclic de-hypoxanthine futalosine + L-Methionine + 5'-Deoxyadenosine + PROTON cy  (cytosol)
   Genes: G-11331 or G-17732 or G-17740 or G-17741 or G-17744

237. _PYRIMSYN1_RXN_Afia
   (S)-S-adenosyl-L-methionine + 5-Aminoimidazole ribonucleotide <=> 4-Amino-2-methyl-5-phosphomethylpyrimidine + 5'-Deoxyadenosine + L-Methionine + Formate + Carbon monoxide + 3 PROTON cy  (cytosol)
   Genes: AT2G29630 or G-11356 or BSU08790 or EG11585

238. _PYRIMSYN3_RXN_Afia
   4-Amino-2-methyl-5-phosphomethylpyrimidine + ATP <=> 2-Methyl-4-amino-5-hydroxymethylpyrimidine diphosphate + ADP  (cytosol)
   Genes: AT1G22940 or BSU11710 or G3O-33466 or G3O-34143 or G7135

239. _RXN_12611_Afia
   (2R,5Z)-4-methyl-5-[2-(phosphonatooxy)ethylidene]-2,5-dihydro-1,3-thiazole-2-carboxylate + 2-Methyl-4-amino-5-hydroxymethylpyrimidine diphosphate + 2 PROTON cy <=> Thiamin monophosphate + CO2 + Diphosphate  (cytosol)
   Genes: EG11586

240. _THI_P_KIN_RXN_Afia
   Thiamin monophosphate + ATP => Thiamine diphosphate + ADP  (cytosol)
   Genes: BSU05900 or G6234

241. _RXN_15732_Afia
   2 Fe4S4(+) + 6-hydroxymethyl dihydropterin + A(H2) + 2 1-{4-[(6S,6aR,7R)-3-amino-6,7-dimethyl-1-oxo-1,2,5,6,6a,7-hexahydroimidazo[1,5-f]pteridin-8(9H)-yl]phenyl}-1-deoxy-5-O-(5-O-{[(1S)-1,3-dicarboxypropoxy](hydroxy)phosphoryl}-alpha-D-ribofuranosyl)-D-ribitol + 2 (S)-S-adenosyl-L-methionine <=> 2 Fe4S4(2+) + A + 2 5'-Deoxyadenosine + 2 7,8-dihydromethanopterin + 2 2-amino-6-[1-hydroxyethyl]-7-methyl-7,8-dihydropterin + 2 L-Methionine  (cytosol)
   Genes: G-34504

242. _R221_RXN_Afia
   1-Octanol + A <=> Octanal + A(H2)  (cytosol)
   Genes: G-111

243. _R222_RXN_Afia
   Octanal + Nicotinamide adenine dinucleotide + H2O => Octanoate (n-C8:0) + Nicotinamide adenine dinucleotide - reduced + 2 PROTON cy  (cytosol)
   Genes: HS01061 or HS06992 or G-112

244. _R223_RXN_Afia
   Octanoate (n-C8:0) + ATP + Coenzyme A <=> Octanoyl-CoA (n-C8:0CoA) + AMP + Diphosphate  (cytosol)
   Genes: G-113 or G-14690 or YER015W

245. _RXN_13613_Afia
   Octanoyl-CoA (n-C8:0CoA) + Malonyl-[acyl-carrier protein] + PROTON cy => 3-Oxodecanoyl-[acyl-carrier protein] + CO2 + Coenzyme A  (cytosol)
   Genes: G-15305

246. _RXN_9528_Afia
   3-Oxodecanoyl-[acyl-carrier protein] + Nicotinamide adenine dinucleotide phosphate - reduced + PROTON cy <=> (R)-3-Hydroxydecanoyl-[acyl-carrier protein] + Nicotinamide adenine dinucleotide phosphate  (cytosol)
   Genes: AT1G24360 or G185E-6762 or HS03575 or HS07256

247. _RXN_9655_Afia
   (R)-3-Hydroxydecanoyl-[acyl-carrier protein] <=> Trans-Dec-2-enoyl-[acyl-carrier protein] + H2O  (cytosol)
   Genes: G185E-6762 or G-44021 or G66-33210 or EG11284 or EG10273

248. _53314_RXN_Afia
   Trans-Dec-2-enoyl-[acyl-carrier protein] <=> Cis-delta-3-decenoyl-ACPs  (cytosol)
   Genes: G-44020 or G-44021 or HP0773 or EG10273

249. _RXN0_2141_Afia
   Cis-delta-3-decenoyl-ACPs + Malonyl-[acyl-carrier protein] + PROTON cy <=> a (5Z)-3-oxo-dodec-5-enoyl-[acp] + Acyl carrier protein + CO2  (cytosol)
   Genes: G-44022 or HP0558 or EG10274

250. _RXN_11474_Afia
   Malonyl-[acp] methyl ester + Malonyl-[acyl-carrier protein] + PROTON cy <=> 3-Ketoglutaryl-[acp] methyl ester + CO2 + Acyl carrier protein  (cytosol)

251. _RXN_11476_Afia
   3-Ketoglutaryl-[acp] methyl ester + Nicotinamide adenine dinucleotide phosphate - reduced + PROTON cy <=> 3-Hydroxyglutaryl-[acyl-carrier protein] methyl ester + Nicotinamide adenine dinucleotide phosphate  (cytosol)
   Genes: EG11318

252. _RXN_11477_Afia
   3-Hydroxyglutaryl-[acyl-carrier protein] methyl ester <=> Enoylglutaryl-[acyl-carrier protein] methyl ester + H2O  (cytosol)
   Genes: EG11284

253. _RXN_11478_Afia
   Enoylglutaryl-[acyl-carrier protein] methyl ester + Nicotinamide adenine dinucleotide - reduced + PROTON cy <=> Glutaryl-[acyl-carrier protein] methyl ester + Nicotinamide adenine dinucleotide  (cytosol)
   Genes: EG11528

254. _RXN_11479_Afia
   Glutaryl-[acyl-carrier protein] methyl ester + Malonyl-[acyl-carrier protein] + PROTON cy <=> 3-Ketopimeloyl-[acp] methyl ester + CO2 + Acyl carrier protein  (cytosol)
   Genes: EG10274

255. _RXN_11480_Afia
   3-Ketopimeloyl-[acp] methyl ester + Nicotinamide adenine dinucleotide phosphate - reduced + PROTON cy <=> 3-Hydroxypimeloyl-[acyl-carrier protein] methyl ester + Nicotinamide adenine dinucleotide phosphate  (cytosol)
   Genes: EG11318

256. _RXN_11481_Afia
   3-Hydroxypimeloyl-[acyl-carrier protein] methyl ester <=> Enoylpimeloyl-[acyl-carrier protein] methyl ester + H2O  (cytosol)
   Genes: EG11284

257. _RXN_11482_Afia
   Enoylpimeloyl-[acyl-carrier protein] methyl ester + Nicotinamide adenine dinucleotide - reduced + PROTON cy <=> Pimeloyl-[acyl-carrier protein] methyl ester + Nicotinamide adenine dinucleotide  (cytosol)
   Genes: EG11528

258. _RXN_11483_Afia
   Pimeloyl-[acyl-carrier protein] methyl ester + H2O <=> Pimeloyl-[acyl-carrier protein] + Methanol + PROTON cy  (cytosol)
   Genes: G-58840 or G-15494 or G-15495 or G-17965 or HP0287 or EG10122

259. _METHYLGALLATE_RXN_Afia
   3,4-dihydroxy-5-methoxybenzoate + O2 <=> PROTON cy + 2-Pyrone-4,6-dicarboxylate + Methanol  (cytosol)
   Genes: G-2262 or G-2261 or G-11550 or G-11551 or G-11552

260. _RXN_2462_Afia
   2-Pyrone-4,6-dicarboxylate + H2O => (1E)-4-oxobut-1-ene-1,2,4-tricarboxylic acid + PROTON cy  (cytosol)
   Genes: G-11547 or G-2543 or G-2546

261. _RXN_9983_Afia
   (1E)-4-oxobut-1-ene-1,2,4-tricarboxylic acid <=> (1E,3E)-4-hydroxybuta-1,3-diene-1,2,4-tricarboxylic acid  (cytosol)
   Genes: G1G01-2697

262. _RXN_2463_Afia
   (1E,3E)-4-hydroxybuta-1,3-diene-1,2,4-tricarboxylic acid + H2O <=> 2-Hydroxy-4-oxobutane-1,2,4-tricarboxylate  (cytosol)
   Genes: G-11553 or G-2547 or G-2283 or G1G01-2699

263. _RXN_2464_Afia
   2-Hydroxy-4-oxobutane-1,2,4-tricarboxylate => Pyruvate + Oxaloacetate  (cytosol)
   Genes: G-2548 or G-2549 or G-12460 or G-2284 or G1G01-2698

264. _PEPCARBOXYKIN_RXN_Afia
   Oxaloacetate + ATP => CO2 + Phosphoenolpyruvate + ADP  (cytosol)
   Genes: AT4G37870 or G-15381 or EG10688

265. _PEPCARBOX_RXN_Afia
   Phosphoenolpyruvate + Bicarbonate => Phosphate + Oxaloacetate  (cytosol)
   Genes: G-41 or G-2883 or G-11098 or AT3G14940 or EG10756

266. _OXALODECARB_RXN_Afia
   Oxaloacetate + PROTON cy => Pyruvate + CO2  (cytosol)
   Genes: G-2549 or G-2548 or EG10256

267. _KDGALDOL_RXN_Afia
   5 Dehydro 4 deoxy D glucarate <=> Pyruvate + 2 Hydroxy 3 oxopropanoate  (cytosol)
   Genes: EG10016

268. _PEPSYNTH_RXN_Afia
   H2O + Pyruvate + ATP <=> 2 PROTON cy + Phosphate + Phosphoenolpyruvate + AMP  (cytosol)
   Genes: G-58335 or EG10759

269. _KDO_8PSYNTH_RXN_Afia
   5-O-phosphonato-D-arabinofuranose + H2O + Phosphoenolpyruvate => 3-deoxy-8-O-phosphono-alpha-D-manno-oct-2-ulopyranosonic acid + Phosphate  (cytosol)
   Genes: AT1G79500 or EG10518

270. _KDO_8PPHOSPHAT_RXN_Afia
   3-deoxy-8-O-phosphono-alpha-D-manno-oct-2-ulopyranosonic acid + H2O => 3-Deoxy-D-manno-2-octulosonate + Phosphate  (cytosol)
   Genes: GCQ7-3299

271. _CPM_KDOSYNTH_RXN_Afia
   3-Deoxy-D-manno-2-octulosonate + CTP <=> CMP-3-deoxy-alpha-D-manno-octulosonic acid + Diphosphate  (cytosol)
   Genes: G-9254 or EG10519

272. _KDOTRANS2_RXN_Afia
   CMP-3-deoxy-alpha-D-manno-octulosonic acid + KDO-lipid IV(A) <=> KDO(2)-lipid IV(A) + CMP + PROTON cy  (cytosol)
   Genes: G-11884 or G-11886 or EG10520

273. _3_OXOACYL_ACP_REDUCT_RXN_Afia
   3-oxoacyl-[acyl-carrier-protein] + Nicotinamide adenine dinucleotide phosphate - reduced + PROTON cy <=> (3R)-3-Hydroxyacyl-[acyl-carrier protein] + Nicotinamide adenine dinucleotide phosphate  (cytosol)
   Genes: AT1G24360 or G-12256 or YKL055C or EG11318

274. _3_HYDROXYDECANOYL_ACP_DEHYDR_RXN_Afia
   (3R)-3-Hydroxyacyl-[acyl-carrier protein] <=> trans-2,3-Dehydroacyl-[acyl-carrier protein] + H2O  (cytosol)
   Genes: G66-33210 or G3O-31118 or EG11284 or EG10273

275. _ENOYL_ACP_REDUCT_NADH_RXN_Afia
   trans-2,3-Dehydroacyl-[acyl-carrier protein] + Nicotinamide adenine dinucleotide - reduced + PROTON cy <=> Saturated-Fatty-Acyl-ACPs + Nicotinamide adenine dinucleotide  (cytosol)
   Genes: G-10792 or G-15302 or G-15301 or EG11528

276. _ENOYL_ACP_REDUCT_NADPH_RXN_Afia
   Nicotinamide adenine dinucleotide phosphate - reduced + trans-2,3-Dehydroacyl-[acyl-carrier protein] + PROTON cy <=> Saturated-Fatty-Acyl-ACPs + Nicotinamide adenine dinucleotide phosphate  (cytosol)
   Genes: BSU08650 or G3O-29006 or EG11528

277. _FHLMULTI_RXN_Afia
   PROTON cy + Formate => CO2 + H2  (cytosol)
   Genes: EG10285 or EG10478 or EG10475 or EG10480 or EG10479 or EG10476 or EG10477 Closed in the default model.

278. _TSA_REDUCT_RXN_Afia
   2 Hydroxy 3 oxopropanoate + Nicotinamide adenine dinucleotide - reduced + PROTON cy <=> (R)-Glycerate + Nicotinamide adenine dinucleotide  (cytosol)
   Genes: EG11176

279. _GKI_RXN_Afia
   (R)-Glycerate + ATP => PROTON cy + D-Glycerate 2-phosphate + ADP  (cytosol)
   Genes: G-80400 or G-3281 or G-11773 or G6283 or EG11175

280. _ALTRO_OXIDOREDUCT_RXN_Afia
   PROTON cy + Nicotinamide adenine dinucleotide - reduced + D-Tagaturonate <=> Nicotinamide adenine dinucleotide + D-Altronate  (cytosol)
   Genes: EG11065

281. _ALTRODEHYDRAT_RXN_Afia
   D-Altronate => H2O + 2-Dehydro-3-deoxy-D-gluconate  (cytosol)
   Genes: EG12734

282. _DEOXYGLUCONOKIN_RXN_Afia
   2-Dehydro-3-deoxy-D-gluconate + ATP => PROTON cy + 2-Dehydro-3-deoxy-D-gluconate 6-phosphate + ADP  (cytosol)
   Genes: G-3767 or G-12013 or G-15926 or G-15949 or G-44177 or EG12253

283. _KDPGALDOL_RXN_Afia
   2-Dehydro-3-deoxy-D-gluconate 6-phosphate => Glyceraldehyde 3-phosphate + Pyruvate  (cytosol)
   Genes: G-3765 or G-3788 or G-12014 or G-17632 or G-44178 or EG10256

284. _2TRANSKETO_RXN_Afia
   Beta-D-Fructose 6-phosphate + Glyceraldehyde 3-phosphate <=> D-Erythrose 4-phosphate + D-Xylulose 5-phosphate  (cytosol)
   Genes: G-404 or G-165 or EG12100 or EG11427

285. _TRANSALDOL_RXN_Afia
   Sedoheptulose 7-phosphate + Glyceraldehyde 3-phosphate <=> Beta-D-Fructose 6-phosphate + D-Erythrose 4-phosphate  (cytosol)
   Genes: EG11556

286. _ERYTH4PDEHYDROG_RXN_Afia
   D-Erythrose 4-phosphate + Nicotinamide adenine dinucleotide + H2O => 4-Phospho-D-erythronate + Nicotinamide adenine dinucleotide - reduced + 2 PROTON cy  (cytosol)
   Genes: EG10368

287. _ERYTHRON4PDEHYDROG_RXN_Afia
   4-Phospho-D-erythronate + Nicotinamide adenine dinucleotide <=> PROTON cy + 2-Oxo-3-hydroxy-4-phosphobutanoate + Nicotinamide adenine dinucleotide - reduced  (cytosol)
   Genes: G0-9461

288. _GLUC1PADENYLTRANS_RXN_Afia
   PROTON cy + 1-O-phosphono-alpha-D-glucopyranose + ATP => ADPglucose + Diphosphate  (cytosol)
   Genes: G-1243 or G-1242 or G-1302 or G-1301 or GIO2-1211 or GIO2-230 or G185E-5383 or G-55148 or EG10379

289. _GLYCOGENSYN_RXN_Afia
   ADPglucose <=> 1,4-alpha-D-glucan + ADP  (cytosol)
   Genes: G-1321 or G-1322 or GIO2-1735 or AT5G24300 or EG10377

290. _GLYCOGEN_BRANCH_RXN_Afia
   1,4-alpha-D-glucan => Glycogen  (cytosol)
   Genes: EG10378

291. _GLYCOPHOSPHORYL_RXN_Afia
   Glycogen + Phosphate => CPD0-971 + 1-O-phosphono-alpha-D-glucopyranose  (cytosol)
   Genes: YPR160W or G-14902 or HS02178 or HS02099 or HS00949 or EG10380 Closed in the default model.

292. _RXN0_5146_Afia
   CPD0-971 + H2O => Maltotetraose + CPD0-1027  (cytosol)
   Genes: EG10381

293. _RXN_21092_Afia
   CPD0-1027 + Phosphate <=> Amylotriose + 1-O-phosphono-alpha-D-glucopyranose  (cytosol)
   Genes: EG10560

294. _PHOSPHOGLUCMUT_RXN_Afia
   1-O-phosphono-alpha-D-glucopyranose <=> D-Glucose 6-phosphate  (cytosol)
   Genes: EG12144 or G185E-7330 or G-43921 or G-12038 or YKL127W or YMR105C or AT5G51820 or HS09924 or HS01335 or G-4642 or G-4541 or G-1241 or G-80688

295. _PGLUCISOM_RXN_Afia
   D-Glucose 6-phosphate <=> Beta-D-Fructose 6-phosphate  (cytosol)
   Genes: G-1641 or AT4G24620 or G-9931 or G-9935 or HS02693 or G-196 or G-14846 or YBR196C or G-9170 or G-12037 or G-3205 or G185E-5101 or G-58750 or EG10702

296. _6PFRUCTPHOS_RXN_Afia
   ATP + Beta-D-Fructose 6-phosphate => PROTON cy + ADP + 1,6-di-O-phosphono-beta-D-fructofuranose  (cytosol)
   Genes: G-15965 or G-197 or G-9934 or HS06881 or HS07832 or HS00894 or G-17785 or YMR205C or YGR240C or EG10699 or EG10700

297. _F16BDEPHOS_RXN_Afia
   1,6-di-O-phosphono-beta-D-fructofuranose + H2O => Beta-D-Fructose 6-phosphate + Phosphate  (cytosol)
   Genes: G-405 or G-11888 or AT1G43670 or AT3G54050-WS or HS09189 or HS05462 or EG10727 or EG11239 or EG11245 or EG11517 or EG10283

298. _FRUCTOSE_6_PHOSPHATE_PHOSPHOKETOLASE_RXN_Afia
   Phosphate + Beta-D-Fructose 6-phosphate => H2O + D-Erythrose 4-phosphate + Acetyl phosphate  (cytosol)
   Genes: G-9716 or G-9717 or G-9941

299. _DAHPSYN_RXN_Afia
   Phosphoenolpyruvate + D-Erythrose 4-phosphate + H2O => 2-Dehydro-3-deoxy-D-arabino-heptonate 7-phosphate + Phosphate  (cytosol)
   Genes: G-279 or EG10078 or EG10080 or EG10079

300. _3_DEHYDROQUINATE_SYNTHASE_RXN_Afia
   2-Dehydro-3-deoxy-D-arabino-heptonate 7-phosphate => 3-Dehydroquinate + Phosphate  (cytosol)
   Genes: EG10074 or YDR127W or G-280

301. _3_DEHYDROQUINATE_DEHYDRATASE_RXN_Afia
   3-Dehydroquinate <=> H2O + 3-Dehydroshikimate  (cytosol)
   Genes: G-281 or G-32 or G-11731 or G-11160 or YDR127W or G-11730 or G-11738 or AT3G06350 or EG10076

302. _SHIKIMATE_5_DEHYDROGENASE_RXN_Afia
   PROTON cy + 3-Dehydroshikimate + Nicotinamide adenine dinucleotide phosphate - reduced => Shikimate + Nicotinamide adenine dinucleotide phosphate  (cytosol)
   Genes: G-282 or YDR127W or AT3G06350 or G-34510 or EG10077

303. _SHIKIMATE_KINASE_RXN_Afia
   Shikimate + ATP => PROTON cy + Shikimate 5-phosphate + ADP  (cytosol)
   Genes: G-283 or YDR127W or AT2G21940 or AT4G39540 or G-34509 or EG10081 or EG10082

304. _HCAMULTI_RXN_Afia
   Phenylpropanoate + Nicotinamide adenine dinucleotide - reduced + O2 + PROTON cy => Cis-3-(3-carboxyethyl)-3,5-cyclohexadiene-1,2-diol + Nicotinamide adenine dinucleotide  (cytosol)
   Genes: M009 or M015 or G7336 or G7334

305. _PHENPRODIOLDEHYDROG_RXN_Afia
   Cis-3-(3-carboxyethyl)-3,5-cyclohexadiene-1,2-diol + Nicotinamide adenine dinucleotide => PROTON cy + 3-(2,3-Dihydroxyphenyl)propanoate + Nicotinamide adenine dinucleotide - reduced  (cytosol)
   Genes: G7335

306. _1131116_RXN_Afia
   3-(2,3-Dihydroxyphenyl)propanoate + O2 => PROTON cy + (2Z,4E)-2-hydroxy-6-oxonona-2,4-dienedioate  (cytosol)
   Genes: M011

307. _MHPCHYDROL_RXN_Afia
   (2Z,4E)-2-hydroxy-6-oxonona-2,4-dienedioate + H2O => (2Z)-2-hydroxypenta-2,4-dienoic acid + Succinate + PROTON cy  (cytosol)
   Genes: M012

308. _2_OXOPENT_4_ENOATE_HYDRATASE_RXN_Afia
   (2Z)-2-hydroxypenta-2,4-dienoic acid + H2O => (4S)-4-hydroxy-2-ketopentanoate  (cytosol)
   Genes: G-2483 or G-519 or G-8867 or G-11247 or G-15004 or M013

309. _MHPHYDROXY_RXN_Afia
   PROTON cy + 3-(3-hydroxy-phenyl)propionate + Nicotinamide adenine dinucleotide - reduced + O2 => 3-(2,3-Dihydroxyphenyl)propanoate + H2O + Nicotinamide adenine dinucleotide  (cytosol)
   Genes: M010

310. _HISTPRATPHYD_RXN_Afia
   1-(5-Phosphoribosyl)-ATP + H2O <=> 1-(5-Phosphoribosyl)-AMP + Diphosphate + PROTON cy  (cytosol)
   Genes: G-80664 or G-217 or AT1G31860 or EG10451

311. _HISTCYCLOHYD_RXN_Afia
   1-(5-Phosphoribosyl)-AMP + H2O <=> 1-(5-Phosphoribosyl)-5-[(5-phosphoribosylamino)methylideneamino]imidazole-4-carboxamide  (cytosol)
   Genes: G-217 or AT1G31860 or EG10451

312. _PRIBFAICARPISOM_RXN_Afia
   1-(5-Phosphoribosyl)-5-[(5-phosphoribosylamino)methylideneamino]imidazole-4-carboxamide <=> 5-[(5-phospho-1-deoxyribulos-1-ylamino)methylideneamino]-1-(5-phosphoribosyl)imidazole-4-carboxamide  (cytosol)
   Genes: G-218 or AT2G36230 or EG10444

313. _GLUTAMIDOTRANS_RXN_Afia
   5-[(5-phospho-1-deoxyribulos-1-ylamino)methylideneamino]-1-(5-phosphoribosyl)imidazole-4-carboxamide + L-Glutamine => PROTON cy + L-Glutamate + D-erythro-1-(Imidazol-4-yl)glycerol 3-phosphate + 5-Amino-1-(5-Phospho-D-ribosyl)imidazole-4-carboxamide  (cytosol)
   Genes: EG10450 or EG10448 or AT4G26900 or G-219 or G-220

314. _RXN_10066_Afia
   5-Amino-1-(5-Phospho-D-ribosyl)imidazole-4-carboxamide + Formate + ATP => 5-Formamido-1-(5-phospho-D-ribosyl)imidazole-4-carboxamide + ADP + Phosphate  (cytosol)
   Genes: G-11182

315. _IMIDPHOSDEHYD_RXN_Afia
   D-erythro-1-(Imidazol-4-yl)glycerol 3-phosphate => 3-(Imidazol-4-yl)-2-oxopropyl phosphate + H2O  (cytosol)
   Genes: G-211 or AT3G22425 or EG10445

316. _GLUTRACE_RXN_Afia
   L-Glutamate <=> D-Glutamate  (cytosol)
   Genes: G185E-5517 or G-11846 or EG11204

317. _UDP_NACMURALA_GLU_LIG_RXN_Afia
   NTMMCWJNQNKACG-KBKUWGQMSA-K + D-Glutamate + ATP <=> OJZCATPXPWFLHF-HPUCEMLMSA-N + Phosphate + ADP + PROTON cy  (cytosol)
   Genes: G-9476 or G185E-6363 or EG10620

318. _HISTOLDEHYD_RXN_Afia
   L-Histidinol + Nicotinamide adenine dinucleotide <=> PROTON cy + (2S)-2-amino-3-(1H-imidazol-4-yl)propanal + Nicotinamide adenine dinucleotide - reduced  (cytosol)
   Genes: EG10447

319. _HISTALDEHYD_RXN_Afia
   (2S)-2-amino-3-(1H-imidazol-4-yl)propanal + Nicotinamide adenine dinucleotide + H2O => 2 PROTON cy + L-Histidine + Nicotinamide adenine dinucleotide - reduced  (cytosol)
   Genes: EG10447

320. _HISTIDINE_AMMONIA_LYASE_RXN_Afia
   L-Histidine <=> Ammonia + Urocanate  (cytosol)
   Genes: G-9038 or G-9037 or HS01466

321. _UROCANATE_HYDRATASE_RXN_Afia
   Urocanate + H2O => 3-(5-oxo-1,4-dihydroimidazol-4-yl)propanoic acid  (cytosol)
   Genes: G-303 or G-9042

322. _IMIDAZOLONEPROPIONASE_RXN_Afia
   3-(5-oxo-1,4-dihydroimidazol-4-yl)propanoic acid + H2O <=> N-Formimidoyl-L-glutamate  (cytosol)
   Genes: G-304 or G-9043

323. _FORMIMINOGLUTAMATE_DEIMINASE_RXN_Afia
   H2O + N-Formimidoyl-L-glutamate <=> Ammonia + N-Formyl-L-glutamate  (cytosol)
   Genes: G-9040

324. _N_FORMYLGLUTAMATE_DEFORMYLASE_RXN_Afia
   N-Formyl-L-glutamate + H2O => L-Glutamate + Formate  (cytosol)
   Genes: G-9041

325. _GARTRANSFORMYL2_RXN_Afia
   N1-(5-Phospho-D-ribosyl)glycinamide + Formate + ATP => PROTON cy + N2-Formyl-N1-(5-phospho-D-ribosyl)glycinamide + ADP + Phosphate  (cytosol)
   Genes: G-11184 or EG11809

326. _RXN_15123_Afia
   2-iminiobutanoate + H2O + PROTON cy => 2-Oxobutanoate + Ammonia  (cytosol)
   Genes: STM4458

327. _ACETOOHBUTSYN_RXN_Afia
   PROTON cy + Pyruvate + 2-Oxobutanoate <=> (S)-2-Aceto-2-hydroxybutanoate + CO2  (cytosol)
   Genes: G-9238 or G-9236 or G-34518 or G-34519 or EG10501 or G8221 or EG10502 or EG10494 or EG10499 or EG10500

328. _ACETOOHBUTREDUCTOISOM_RXN_Afia
   PROTON cy + (S)-2-Aceto-2-hydroxybutanoate + Nicotinamide adenine dinucleotide phosphate - reduced => (R)-2,3-Dihydroxy-3-methylpentanoate + Nicotinamide adenine dinucleotide phosphate  (cytosol)
   Genes: G-34522 or EG10495

329. _DIHYDROXYMETVALDEHYDRAT_RXN_Afia
   (R)-2,3-Dihydroxy-3-methylpentanoate => (S)-3-Methyl-2-oxopentanoate + H2O  (cytosol)
   Genes: G-9240 or G-9250 or G-34523 or EG10496

330. _RXN_16062_Afia
   (S)-2-Aceto-2-hydroxybutanoate + Nicotinamide adenine dinucleotide - reduced + PROTON cy => (R)-2,3-Dihydroxy-3-methylpentanoate + Nicotinamide adenine dinucleotide  (cytosol)
   Genes: G-9239 or G-9251

331. _TETRAACYLDISACC4KIN_RXN_Afia
   Lipid A Disaccharide + ATP <=> PROTON cy + 2,3,2'3'-Tetrakis(beta-hydroxymyristoyl)-D-glucosaminyl-1,6-beta-D-glucosamine 1,4'-bisphosphate + ADP  (cytosol)
   Genes: EG11409

332. _KDOTRANS_RXN_Afia
   CMP-3-deoxy-alpha-D-manno-octulosonic acid + 2,3,2'3'-Tetrakis(beta-hydroxymyristoyl)-D-glucosaminyl-1,6-beta-D-glucosamine 1,4'-bisphosphate <=> KDO-lipid IV(A) + CMP + PROTON cy  (cytosol)
   Genes: G-11884 or G-11886 or EG10520

333. _LIPIDADISACCHARIDESYNTH_RXN_Afia
   2,3-Bis(3-hydroxytetradecanoyl)-beta-D-glucosaminyl 1-phosphate + UDP-2,3-bis(3-hydroxytetradecanoyl)glucosamine <=> PROTON cy + Lipid A Disaccharide + UDP  (cytosol)
   Genes: EG10546

334. _27760_RXN_Afia
   PROTON cy + 2-C-methyl-D-erythritol 4-phosphate + CTP <=> 4-(cytidine 5'-diphospho)-2-C-methyl-D-erythritol + Diphosphate  (cytosol)
   Genes: AT2G02500 or G7423

335. _271148_RXN_Afia
   4-(cytidine 5'-diphospho)-2-C-methyl-D-erythritol + ATP <=> PROTON cy + 2-phospho-4-(cytidine 5'-diphospho)-2-C-methyl-D-erythritol + ADP  (cytosol)
   Genes: G-9274 or EG11294

336. _RXN0_302_Afia
   2-phospho-4-(cytidine 5'-diphospho)-2-C-methyl-D-erythritol <=> 2-C-methyl-D-erythritol 2,4-cyclodiphosphate + CMP  (cytosol)
   Genes: AT1G63970 or EG11816

337. _RXN_15878_Afia
   2-C-methyl-D-erythritol 2,4-cyclodiphosphate + Flavodoxin (reduced) - obsolete => 1-hydroxy-2-methyl-2-(E)-butenyl 4-diphosphate + Flavodoxin (oxidized) - obsolete + H2O + PROTON cy  (cytosol)
   Genes: EG10370

338. _ISPH2_RXN_Afia
   1-hydroxy-2-methyl-2-(E)-butenyl 4-diphosphate + 2 PROTON cy + 2 Reduced ferredoxin => Isopentenyl diphosphate + 2 Oxidized ferredoxin + H2O  (cytosol)
   Genes: AT4G34350 or EG11081

339. _IPPISOM_RXN_Afia
   Isopentenyl diphosphate <=> Dimethylallyl diphosphate  (cytosol)
   Genes: G-80645 or G-80641 or YPL117C or AT5G16440 or AT3G02780 or G-11191 or HS07522 or HS00895 or G7508

340. _GPPSYN_RXN_Afia
   Dimethylallyl diphosphate + Isopentenyl diphosphate => Geranyl diphosphate + Diphosphate  (cytosol)
   Genes: YJL167W or G-9077 or AT5G47770 or G-9296 or G-9295 or AT2G34630 or GGPS1-C or HS07859 or HS08528 or G-11193 or G-15524 or G-15939 or G-15940 or G-17857 or G-43989 or G-44303 or EG10508

341. _25168_RXN_Afia
   Geranyl diphosphate + Isopentenyl diphosphate => Diphosphate + (2Z,6E)-3,7,11-trimethyldodeca-2,6,10-trien-1-yl diphosphate  (cytosol)
   Genes: G185E-5248

342. _RXN_11023_Afia
   (2Z,6E)-3,7,11-trimethyldodeca-2,6,10-trien-1-yl diphosphate + 7 Isopentenyl diphosphate => (2Z,6Z,10Z,14Z,18Z,22Z,26Z,30Z,34E)-3,7,11,15,19,23,27,31,35,39-decamethyltetraconta-2,6,10,14,18,22,26,30,34,38-decaen-1-yl trihydrogen diphosphate + 7 Diphosphate  (cytosol)
   Genes: G185E-6587

343. _RXN_11027_Afia
   (2Z,6Z,10Z,14Z,18Z,22Z,26Z,30Z,34E)-3,7,11,15,19,23,27,31,35,39-decamethyltetraconta-2,6,10,14,18,22,26,30,34,38-decaen-1-yl trihydrogen diphosphate + H2O => (2Z,6Z,10Z,14Z,18Z,22Z,26Z,30Z,34E)-3,7,11,15,19,23,27,31,35,39-decamethyltetraconta-2,6,10,14,18,22,26,30,34,38-decaen-1-yl phosphate + Phosphate + PROTON cy  (cytosol)
   Genes: G185E-6342

344. _RXN0_884_Afia
   1-hydroxy-2-methyl-2-(E)-butenyl 4-diphosphate + 2 PROTON cy + 2 Reduced ferredoxin => Dimethylallyl diphosphate + 2 Oxidized ferredoxin + H2O  (cytosol)
   Genes: AT4G34350 or EG11081

345. _RXN_16834_Afia
   Crotonoyl-CoA + 2 Nicotinamide adenine dinucleotide - reduced + 2 Oxidized ferredoxin => Butanoyl-CoA + 2 Nicotinamide adenine dinucleotide + 2 Reduced ferredoxin  (cytosol)